2702.423 (emmamglass/bacterialvaginosis_interactions): Valine, leucine and isoleucine biosynthesis
Organism: Gardnerella vaginalis
3 reactions and 3 genes.
The model file names no subsystems; reactions are grouped by the subsystem or pathway that their identifiers have in BiGG, VMH, KEGG or MetaCyc, so a group may be only a fragment of its pathway.
The model names genes by KEGG entries, such as gvg:HMPREF0421_20896. These are probably homologs, not this organism's own genes.

1. Acetolactate Synthase, EC 2.2.1.6
   Pyruvate + H+ + 2-Oxobutyrate ⇌ CO2 + 2-Aceto-2-hydroxybutanoate  (cytosol)
   Genes: gvg:HMPREF0421_20896

2. (S)-2-acetolactate pyruvate-lyase (carboxylating), EC 2.2.1.6, 4.1.3.18
   2 Pyruvate + H+ → CO2 + (2S)-2-hydroxy-2-methyl-3-oxobutanoate  (cytosol)
   Genes: gvg:HMPREF0421_20896

3. Valine--Pyruvate Aminotransferase, EC 2.6.1.66
   L-Valine + Pyruvate ⇌ 3-Methyl-2-oxobutanoate + L-Alanine  (cytosol)
   Genes: gvg:HMPREF0421_20798 or gvg:HMPREF0421_20226

Genes: gvg:HMPREF0421_20896, gvg:HMPREF0421_20798, gvg:HMPREF0421_20226